1122984.13 (emmamglass/PATHGENN): superpathway of phospholipid biosynthesis I (bacteria)
Organism: Prevotella intermedia ATCC 25611 = DSM 20706
3 reactions.
The model file names no subsystems; reactions are grouped by the subsystem or pathway that their identifiers have in BiGG, VMH, KEGG or MetaCyc, so a group may be only a fragment of its pathway.

1. Acyl-Coa:Sn-Glycerol-3-Phosphate 1-O-Acyltransferase, EC 2.3.1.15
   Glycerol-3-phosphate + strcoa → CoA + 1-octadecanoyl-sn-glycerol 3-phosphate  (cytosol)

2. 1-Acylglycerolphosphate Acyltransferase, EC 2.3.1.51
   1-octadecanoyl-sn-glycerol 3-phosphate + strcoa → CoA + (2R)-2,3-bis(octadecanoyloxy)propyl phosphate  (cytosol)

3. Cytidine Diphosphoglyceride Pyrophosphorylase, EC 2.7.7.41
   (2R)-2,3-bis(octadecanoyloxy)propyl phosphate + CTP → CDP-1,2-dioctadecanoylglycerol + PPi  (cytosol)